Butanoate metabolism in Bacillus cereus BDRD ST26
Subsystem of AGORA2 Bacillus cereus BDRD ST26, a genome-scale metabolic model of Bacillus cereus BDRD ST26, version 2.01. It holds 12 reactions and 22 genes.

- Acetoacetyl-CoA + Acetate <=> Acetoacetate + Acetyl-CoA in the cytosol. Acetyl-CoA:acetoacetyl-CoA transferase, reversible (EC 2.8.3.8), encoded by BCERE0013_RS10785 and BCERE0013_RS10790.
- (R)-3-hydroxybutyrate + NAD+ <=> Acetoacetate + H+ + NADH in the cytosol. (R)-3-Hydroxybutanoate:NAD+ oxidoreductase (EC 1.1.1.30), encoded by BCERE0013_RS19155 or WP_000258438.1.
- (R)-Acetoin + CoA + NAD+ <=> Acetaldehyde + Acetyl-CoA + H+ + NADH in the cytosol. acetoin dehydrogenase complex (EC 2.3.1.190), encoded by BCERE0013_RS13275 and BCERE0013_RS13280 and BCERE0013_RS13285 and BCERE0013_RS13290.
- Acetate + Butanoyl-CoA <=> Acetyl-CoA + Butyrate in the cytosol. Acetyl-CoA:butyrate-CoA transferase, reversible (EC 2.8.3.8), encoded by BCERE0013_RS10785 and BCERE0013_RS10790.
- ATP + Butyrate <=> ADP + Butanoyl phosphate in the cytosol. Butyrate kinase, reversible (EC 2.7.2.7), encoded by WP_000115774.1 or BCERE0013_RS20050.
- R R 2 3 Butanediol + NAD+ <=> (R)-Acetoin + H+ + NADH in the cytosol. R R butanediol dehydrogenase (EC 1.1.1.4), encoded by BCERE0013_RS03275.
- Glutaconoyl-CoA <=> crotonoyl-CoA(4-) + CO2 in the cytosol. Glutaconyl-1-CoA carboxy-lyase, encoded by WP_002027713.1.
- crotonoyl-CoA(4-) + H+ + NADH <=> Butanoyl-CoA + NAD+ in the cytosol. acyl-CoA dehydrogenase (butanoyl-CoA) (EC 1.3.8.1), encoded by BCERE0013_RS11025 or BCERE0013_RS14280 or BCERE0013_RS25965 or BCERE0013_RS25970 or BCERE0013_RS23935.
- Butanoyl-CoA + FAD => crotonoyl-CoA(4-) + FADH2 in the cytosol. acyl-CoA dehydrogenase (butanoyl-CoA), encoded by BCERE0013_RS11760.
- Hydroxymethylglutaryl-CoA => Acetoacetate + Acetyl-CoA in the cytosol. Hydroxymethylglutaryl-CoA lyase (EC 4.1.3.4), encoded by WP_000775430.1 or BCERE0013_RS11775.
- Acetoacetyl-CoA + H+ + NADPH => (S)-3-hydroxybutanoyl-CoA(4-) + NADP+ in the cytosol. acetoacetyl-CoA reductase reversible, encoded by (WP_000538851.1 or BCERE0013_RS25960) or (BCERE0013_RS25960 or WP_000538851.1).
- (S,S)-2,3-Butanediol + NAD+ <=> (S)-Acetoin + H+ + NADH in the cytosol. (S,S)-Butane-2,3-diol:NAD+ oxidoreductase (EC 1.1.1.76), encoded by BCERE0013_RS03275.